Folate biosynthesis in Pseudomonas putida KT2440
Subsystem of model_ppu4 (SystemsBioinformatics/pub-data), a genome-scale metabolic model of Pseudomonas putida KT2440. It holds 15 reactions and 10 genes.

1. R04639 (7,8-Dihydroneopterin3'-triphosphate+H2O<=>2,5-Diamino-6-(5'-triphosphoryl-3',4'-trihydroxy-2'-oxopentyl)-amino-4-oxopyrimidine)
   7,8-Dihydroneopterin 3''-triphosphate + H2O <-> 2,5-Diamino-6-(5''-triphosphoryl-3'',4''-trihydroxy-2''-oxopentyl)-amino-4-oxopyrimidine  (C 00001)
   Genes: PP_1302 or PP_1038

2. R05048 (2,5-Diaminopyrimidinenucleosidetriphosphate<=>2,5-Diamino-6-(5'-triphosphoryl-3',4'-trihydroxy-2'-oxopentyl)-amino-4-oxopyrimidine)
   2,5-Diaminopyrimidine nucleoside triphosphate <-> 2,5-Diamino-6-(5''-triphosphoryl-3'',4''-trihydroxy-2''-oxopentyl)-amino-4-oxopyrimidine  (C 00001)
   Genes: PP_1302 or PP_1038

3. R04241 (ATP+THF-polyglutamate(n)+L-Glutamate<=>ADP+Orthophosphate+THF-polyglutamate(n+1))
   L-Glutamate + ATP <-> THF-polyglutamate + ADP + Orthophosphate  (C 00001)
   Genes: PP_1997

4. R01794 (Dihydrobiopterin+NADPH+H+<=>Tetrahydrobiopterin+NADP+)
   Dihydrobiopterin + H+ + NADPH <-> Tetrahydrobiopterin + NADP+  (C 00001)
   Genes: PP_2432

5. R07211 (L-Phenylalanine+Tetrahydrobiopterin+Oxygen<=>L-Tyrosine+4a-Hydroxytetrahydrobiopterin)
   L-Phenylalanine + Tetrahydrobiopterin + Oxygen <-> 4a-Hydroxytetrahydrobiopterin + L-Tyrosine  (C 00001)
   Genes: PP_4490

6. R01793 (Dihydrobiopterin+NADH+H+<=>Tetrahydrobiopterin+NAD+)
   Dihydrobiopterin + H+ + NADH <-> Tetrahydrobiopterin + NAD+  (C 00001)
   Genes: PP_2432

7. R00942 (ATP+Tetrahydrofolate+L-Glutamate<=>ADP+Orthophosphate+THF-L-glutamate)
   Tetrahydrofolate + L-Glutamate + ATP <-> THF-L-glutamate + ADP + Orthophosphate  (C 00001)
   Genes: PP_1997

8. R00428 (GTP+H2O<=>Formamidopyrimidinenucleosidetriphosphate)
   GTP + H2O <-> Formamidopyrimidine nucleoside triphosphate  (C 00001)
   Genes: PP_1302 or PP_1038

9. R05046 (Formamidopyrimidinenucleosidetriphosphate+H2O<=>2,5-Diaminopyrimidinenucleosidetriphosphate+Formate)
   Formamidopyrimidine nucleoside triphosphate + H2O <-> 2,5-Diaminopyrimidine nucleoside triphosphate + Formate  (C 00001)
   Genes: PP_1302 or PP_1038

10. R05553 (4-Amino-4-deoxychorismate<=>4-Aminobenzoate+Pyruvate)
   4-Amino-4-deoxychorismate <-> Pyruvate + 4-Aminobenzoate  (C 00001)
   Genes: PP_1917

11. R03067 (6-Hydroxymethyl-7,8-dihydropterindiphosphate+4-Aminobenzoate<=>Diphosphate+Dihydropteroate)
   6-Hydroxymethyl-7,8-dihydropterin diphosphate + 4-Aminobenzoate <-> Diphosphate + Dihydropteroate  (C 00001)
   Genes: PP_4717

12. R03066 (6-(Hydroxymethyl)-7,8-dihydropterin+4-Aminobenzoate<=>Dihydropteroate+H2O)
   6-(Hydroxymethyl)-7,8-dihydropterin + 4-Aminobenzoate <-> Dihydropteroate + H2O  (C 00001)
   Genes: PP_4717

13. R02237 (ATP+Dihydropteroate+L-Glutamate<=>ADP+Orthophosphate+Dihydrofolate)
   L-Glutamate + ATP + Dihydropteroate <-> ADP + Dihydrofolate + Orthophosphate  (C 00001)
   Genes: PP_1997 or PP_1997

14. R09395 (PrecursorZ+2Thiocarboxy-[sulfur-carrierprotein]<=>Molybdopterin+2Sulfur-carrierprotein)
   2 Thiocarboxy-[sulfur-carrier protein] + Precursor Z <-> Molybdopterin + 2 Sulfur-carrier protein  (C 00001)
   Genes: PP_1293 or PP_1294

15. R03503 (ATP+6-(Hydroxymethyl)-7,8-dihydropterin<=>AMP+6-Hydroxymethyl-7,8-dihydropterindiphosphate)
   6-(Hydroxymethyl)-7,8-dihydropterin + ATP <-> 6-Hydroxymethyl-7,8-dihydropterin diphosphate + AMP  (C 00001)
   Genes: PP_4698

Genes: PP_4490, PP_4717, PP_1302, PP_1038, PP_1997, PP_2432, PP_1917, PP_1293, PP_1294, PP_4698